One subsystem of 2702.174 (emmamglass/bacterialvaginosis_interactions), a genome-scale metabolic model of Gardnerella vaginalis: 10 reactions and 13 genes.
The model file names no subsystems; reactions are grouped by the subsystem or pathway that their identifiers have in BiGG, VMH, KEGG or MetaCyc, so a group may be only a fragment of its pathway.
The model names genes by KEGG entries, such as gva:HMPREF0424_0319. These are probably homologs, not this organism's own genes.

1. N-ribosylnicotinamide ribohydrolase, EC 3.2.2.-, 3.2.2.1
   N-Ribosylnicotinamide + H2O → beta-D-Ribofuranose + H+ + Nicotinamide  (cytosol)
   Genes: gva:HMPREF0424_0319 or gva:HMPREF0424_1044 or gva:HMPREF0424_0577

2. Nicotinamidase, EC 3.5.1.19, 3.5.1.4
   Nicotinamide + H2O ⇌ Niacin + NH3  (cytosol)
   Genes: tch:CHITON_0757 or tep:TepRe1_1603

3. Nicotinate Phosphoribosyltransferase, EC 2.4.2.11
   PPi + Nicotinate ribonucleotide ⇌ PRPP + Niacin  (cytosol)
   Genes: aaxa:NCTC10138_01451 or gva:HMPREF0424_0330

4. Rxnbwi-19.X, EC 2.7.1.23
   ATP + NAD ⇌ NADP + ADP + H+  (cytosol)
   Genes: gva:HMPREF0424_0680

5. NAD diphosphatase, EC 3.6.1.22, 3.6.1.9
   H2O + NAD → AMP + 2 H+ + Nicotinamide ribonucleotide  (cytosol)
   Genes: poc:NCTC13071_01717

6. Atp:Nicotinamide-Nucleotide Adenylyltransferase, Nucleus, EC 2.7.7.1, 2.7.7.18
   Nicotinamide ribonucleotide + ATP ⇌ NAD + PPi  (cytosol)
   Genes: mul:MUL_3692 or gva:HMPREF0424_1016

7. Nicotinamide-D-ribonucleotide amidohydrolase, EC 3.5.1.42
   H2O + Nicotinamide ribonucleotide ⇌ NH3 + Nicotinate ribonucleotide  (cytosol)
   Genes: gva:HMPREF0424_1022

8. Atp:Nicotinamide-Nucleotide Adenylyltransferase, Nucleus, EC 2.7.7.1, 2.7.7.18
   Nicotinate ribonucleotide + ATP → Deamido-NAD + PPi  (cytosol)
   Genes: mul:MUL_3692 or gva:HMPREF0424_1016

9. Nad(+) Synthase (Glutamine-Hydrolysing), EC 6.3.5.1
   H2O + ATP + L-Glutamine + Deamido-NAD → NAD + PPi + AMP + L-Glutamate + 2 H+  (cytosol)
   Genes: gva:HMPREF0424_0887

10. Deamino-NAD+ nucleotidohydrolase, EC 3.6.1.22, 3.6.1.9
   H2O + Deamido-NAD ⇌ AMP + 2 H+ + Nicotinate ribonucleotide  (cytosol)
   Genes: poc:NCTC13071_01717

Genes: tch:CHITON_0757, tep:TepRe1_1603, mul:MUL_3692, gva:HMPREF0424_1016, aaxa:NCTC10138_01451, gva:HMPREF0424_0330, gva:HMPREF0424_0319, gva:HMPREF0424_1044, gva:HMPREF0424_0577, gva:HMPREF0424_0887, gva:HMPREF0424_1022, gva:HMPREF0424_0680, poc:NCTC13071_01717

Subsystem: Nicotinate and nicotinamide metabolism